Path2Models BMID000000142521: Polyketide sugar unit biosynthesis
Organism: Corynebacterium glutamicum (strain ATCC 13032 / DSM 20300 / JCM 1318 / LMG 3730 / NCIMB 10025)
5 reactions and 8 genes.
The model assigns no subsystems; reactions are grouped by the KEGG pathway of their KEGG reaction, so a group may be only a fragment of its pathway. Arrows are two-way because the pipeline did not curate directions.

1. dTDP-6-deoxy-L-talose:NADP+ 4-oxidoreductase (MNXR19172_i), EC 1.1.1.133, 1.1.1.134
   H(+) + dTDP-4-dehydro-6-deoxy-L-mannose(2-) + NADPH <-> NADP(+) + dTDP-6-deoxy-beta-L-mannose  (intracellular)
   Genes: cg0402 or MetaCyc_GJDM_344_MONOMER

2. dTDP-4-dehydro-6-deoxy-D-glucose 3,5-epimerase (MNXR20325_i), EC 5.1.3.13
   dTDP-4-dehydro-6-deoxy-L-mannose(2-) <-> dTDP-4-dehydro-6-deoxy-alpha-D-glucose  (intracellular)
   Genes: cg0402 or MetaCyc_GJDM_344_MONOMER

3. dTDPglucose 4,6-hydro-lyase (MNXR5009_i), EC 4.2.1.46
   H2O + dTDP-4-dehydro-6-deoxy-alpha-D-glucose <-> dTDP-alpha-D-glucose  (intracellular)
   Genes: cg0391 or cg0403 or cg0417 or MetaCyc_GJDM_345_MONOMER

4. dTTP:alpha-D-glucose-1-phosphate thymidylyltransferase (MNXR31449_i), EC 2.7.7.24, 2.7.7.33
   H(+) + diphosphate(3-) + dTDP-alpha-D-glucose <-> H(+) + dTTP(3-) + alpha-D-glucose 1-phosphate(2-)  (intracellular)
   Genes: cg0401 or MetaCyc_GJDM_343_MONOMER

5. 4,6-Dideoxy-4-oxo-dTDP-D-glucose 2,3-hydro-lyase (dTDP-3,4-dioxo-2,6-dideoxy-D-glucose-forming) (MNXR22120_i), EC 4.2.1.-
   H(+) + H2O + dTDP-3,4-dioxo-2,6-dideoxy-D-glucose <-> H(+) + dTDP-4-dehydro-6-deoxy-alpha-D-glucose  (intracellular)